Transport in an organism or community that the file does not name (part 1 of 2)
Subsystem of Model Exported from COBRA Toolbox (pwendering/COMMIT), a genome-scale metabolic model of an organism or community that the file does not name. It holds 346 reactions and 245 genes.
The model file names no subsystems; reactions are grouped by the subsystem or pathway that their identifiers have in BiGG, VMH, KEGG or MetaCyc, so a group may be only a fragment of its pathway.

1. MNXR94675_e
   1,2-Diacyl-sn-glycerol (didodecanoyl, n-C12:0) [extracellular space] -> 1,2-Diacyl-sn-glycerol (didodecanoyl, n-C12:0) [cytosol]

2. MNXR94676_e
   1,2-Diacyl-sn-glycerol (ditetradecanoyl, n-C14:0) [extracellular space] -> 1,2-Diacyl-sn-glycerol (ditetradecanoyl, n-C14:0) [cytosol]

3. MNXR94677_e
   1,2-Diacyl-sn-glycerol (ditetradec-7-enoyl, n-C14:1) [extracellular space] -> 1,2-Diacyl-sn-glycerol (ditetradec-7-enoyl, n-C14:1) [cytosol]

4. MNXR94678_e
   1,2-Diacyl-sn-glycerol (dihexadecanoyl, n-C16:0) [extracellular space] -> 1,2-Diacyl-sn-glycerol (dihexadecanoyl, n-C16:0) [cytosol]

5. MNXR94679_e
   1,2-Diacyl-sn-glycerol (dihexadec-9-enoyl, n-C16:1) [extracellular space] -> 1,2-Diacyl-sn-glycerol (dihexadec-9-enoyl, n-C16:1) [cytosol]

6. MNXR94680_e
   1,2-Diacyl-sn-glycerol (dioctadecanoyl, n-C18:0) [extracellular space] -> 1,2-Diacyl-sn-glycerol (dioctadecanoyl, n-C18:0) [cytosol]

7. MNXR94681_e
   1,2-Diacyl-sn-glycerol (dioctadec-11-enoyl, n-C18:1) [extracellular space] -> 1,2-Diacyl-sn-glycerol (dioctadec-11-enoyl, n-C18:1) [cytosol]

8. MNXR94747_e
   2-hexadec-9-enoyl-sn-glycerol 3-phosphate [extracellular space] -> 2-hexadec-9-enoyl-sn-glycerol 3-phosphate [cytosol]

9. MNXR94750_e
   2-Acyl-sn-glycero-3-phosphoethanolamine (n-C12:0) [extracellular space] -> 2-Acyl-sn-glycero-3-phosphoethanolamine (n-C12:0) [cytosol]

10. MNXR94751_e
   2-Acyl-sn-glycero-3-phosphoethanolamine (n-C14:0) [extracellular space] -> 2-Acyl-sn-glycero-3-phosphoethanolamine (n-C14:0) [cytosol]

11. MNXR94752_e
   2-Acyl-sn-glycero-3-phosphoethanolamine (n-C14:1) [extracellular space] -> 2-Acyl-sn-glycero-3-phosphoethanolamine (n-C14:1) [cytosol]

12. MNXR94753_e
   2-Acyl-sn-glycero-3-phosphoethanolamine (n-C16:0) [extracellular space] -> 2-Acyl-sn-glycero-3-phosphoethanolamine (n-C16:0) [cytosol]

13. MNXR94754_e
   2-Acyl-sn-glycero-3-phosphoethanolamine (n-C16:1) [extracellular space] -> 2-Acyl-sn-glycero-3-phosphoethanolamine (n-C16:1) [cytosol]

14. MNXR94755_e
   2-Acyl-sn-glycero-3-phosphoethanolamine (n-C18:0) [extracellular space] -> 2-Acyl-sn-glycero-3-phosphoethanolamine (n-C18:0) [cytosol]

15. MNXR94756_e
   2-Acyl-sn-glycero-3-phosphoethanolamine (n-C18:1) [extracellular space] -> 2-Acyl-sn-glycero-3-phosphoethanolamine (n-C18:1) [cytosol]

16. MNXR94764_e
   2-Acyl-sn-glycero-3-phosphoglycerol (n-C12:0) [extracellular space] -> 2-Acyl-sn-glycero-3-phosphoglycerol (n-C12:0) [cytosol]

17. MNXR94765_e
   2-Acyl-sn-glycero-3-phosphoglycerol (n-C14:0) [extracellular space] -> 2-Acyl-sn-glycero-3-phosphoglycerol (n-C14:0) [cytosol]

18. MNXR94766_e
   2-Acyl-sn-glycero-3-phosphoglycerol (n-C14:1) [extracellular space] -> 2-Acyl-sn-glycero-3-phosphoglycerol (n-C14:1) [cytosol]

19. MNXR94767_e
   2-Acyl-sn-glycero-3-phosphoglycerol (n-C16:0) [extracellular space] -> 2-Acyl-sn-glycero-3-phosphoglycerol (n-C16:0) [cytosol]

20. MNXR94768_e
   2-Acyl-sn-glycero-3-phosphoglycerol (n-C16:1) [extracellular space] -> 2-Acyl-sn-glycero-3-phosphoglycerol (n-C16:1) [cytosol]

21. MNXR94769_e
   2-Acyl-sn-glycero-3-phosphoglycerol (n-C18:0) [extracellular space] -> 2-Acyl-sn-glycero-3-phosphoglycerol (n-C18:0) [cytosol]

22. MNXR94770_e
   2-Acyl-sn-glycero-3-phosphoglycerol (n-C18:1) [extracellular space] -> 2-Acyl-sn-glycero-3-phosphoglycerol (n-C18:1) [cytosol]

23. MNXR94970_e
   H2O [cytosol] + ATP [cytosol] + L-alanine-D-glutamate-meso-2,6-diaminoheptanedioate [extracellular space] -> H+ [cytosol] + ADP [cytosol] + Phosphate [cytosol] + L-alanine-D-glutamate-meso-2,6-diaminoheptanedioate [cytosol]
   Genes: (Soil761|Soil761.peg.2884 and Soil761|Soil761.peg.3316) or (Soil761|Soil761.peg.2884 and Soil761|Soil761.peg.3032 and Soil761|Soil761.peg.3316)

24. MNXR95050_e
   H2O [cytosol] + ATP [cytosol] + L-alanine-D-glutamate-meso-2,6-diaminoheptanedioate-D-alanine [extracellular space] -> H+ [cytosol] + L-alanine-D-glutamate-meso-2,6-diaminoheptanedioate-D-alanine [cytosol] + ADP [cytosol] + Phosphate [cytosol]
   Genes: Soil761|Soil761.peg.2884 and Soil761|Soil761.peg.3316

25. MNXR95545_e
   H+ [extracellular space] + N-Acetyl-D-glucosamine(anhydrous)N-Acetylmuramyl-tripeptide [extracellular space] -> H+ [cytosol] + N-Acetyl-D-glucosamine(anhydrous)N-Acetylmuramyl-tripeptide [cytosol]

26. MNXR95549_e
   H+ [extracellular space] + N-Acetyl-D-glucosamine(anhydrous)N-Acetylmuramyl-tetrapeptide [extracellular space] -> H+ [cytosol] + N-Acetyl-D-glucosamine(anhydrous)N-Acetylmuramyl-tetrapeptide [cytosol]

27. MNXR95555_e
   H+ [extracellular space] + N-Acetyl-D-glucosamine(anhydrous)N-Acetylmuramic acid [extracellular space] -> H+ [cytosol] + N-Acetyl-D-glucosamine(anhydrous)N-Acetylmuramic acid [cytosol]

28. MNXR95677_e
   H2O [cytosol] + ATP [cytosol] + D-Alanyl-D-alanine [extracellular space] -> H+ [cytosol] + D-Alanyl-D-alanine [cytosol] + ADP [cytosol] + Phosphate [cytosol]
   Genes: (Soil761|Soil761.peg.3317 and Soil761|Soil761.peg.477) or (Soil761|Soil761.peg.3317 and Soil761|Soil761.peg.478) or (Soil761|Soil761.peg.3318 and Soil761|Soil761.peg.478) or (Soil761|Soil761.peg.477 and Soil761|Soil761.peg.478) or (Soil761|Soil761.peg.3317 and Soil761|Soil761.peg.3318 and Soil761|Soil761.peg.478) or (Soil761|Soil761.peg.3317 and Soil761|Soil761.peg.477 and Soil761|Soil761.peg.478) or (Soil761|Soil761.peg.294 and Soil761|Soil761.peg.3316 and Soil761|Soil761.peg.3317 and Soil761|Soil761.peg.477) or (Soil761|Soil761.peg.294 and Soil761|Soil761.peg.3316 and Soil761|Soil761.peg.3317 and Soil761|Soil761.peg.476 and Soil761|Soil761.peg.477)

29. MNXR96072_e
   H2O [cytosol] + ATP [cytosol] + Arsenite [cytosol] -> H+ [cytosol] + ADP [cytosol] + Phosphate [cytosol] + Arsenite [extracellular space]
   Genes: Soil761|Soil761.peg.2350

30. MNXR96073_c
   Arsenite [cytosol] <-> Arsenite [extracellular space]
   Genes: Soil761|Soil761.peg.2350

31. MNXR96370_e
   Benzoate [extracellular space] <-> Benzoate [cytosol]
   Genes: none (spontaneous)

32. MNXR96371_e
   H+ [extracellular space] + Benzoate [extracellular space] -> H+ [cytosol] + Benzoate [cytosol]
   Genes: Soil761|Soil761.peg.1497 or Soil761|Soil761.peg.4641

33. MNXR96656_e
   H2O [cytosol] + ATP [cytosol] + Cys-Gly [extracellular space] -> H+ [cytosol] + Cys-Gly [cytosol] + ADP [cytosol] + Phosphate [cytosol]
   Genes: (Soil761|Soil761.peg.294 and Soil761|Soil761.peg.3316 and Soil761|Soil761.peg.3317 and Soil761|Soil761.peg.477) or (Soil761|Soil761.peg.294 and Soil761|Soil761.peg.3316 and Soil761|Soil761.peg.3317 and Soil761|Soil761.peg.476 and Soil761|Soil761.peg.477)

34. MNXR96810_e
   CO2 [extracellular space] <-> CO2 [cytosol]
   Genes: none (spontaneous)

35. MNXR96905_e
   H2O [cytosol] + ATP [cytosol] + L-Carnitine [extracellular space] -> H+ [cytosol] + L-Carnitine [cytosol] + ADP [cytosol] + Phosphate [cytosol]
   Genes: Soil761|Soil761.peg.2567 or Soil761|Soil761.peg.682 or (Soil761|Soil761.peg.3042 and Soil761|Soil761.peg.3043 and Soil761|Soil761.peg.3044 and Soil761|Soil761.peg.3045)

36. MNXR96907_e
   H+ [extracellular space] + L-Carnitine [extracellular space] <-> H+ [cytosol] + L-Carnitine [cytosol]
   Genes: Soil761|Soil761.peg.4519

37. MNXR138185_e
   H2O [cytosol] + ATP [cytosol] + Crotonobetaine [extracellular space] -> H+ [cytosol] + ADP [cytosol] + Phosphate [cytosol] + Crotonobetaine [cytosol]

38. MNXR138186_e
   H+ [extracellular space] + Crotonobetaine [extracellular space] <-> H+ [cytosol] + Crotonobetaine [cytosol]
   Genes: Soil761|Soil761.peg.4519

39. MNXR97037_e
   2 H+ [cytosol] + Menaquinol 7 [cytosol] + 0.5 O2 [cytosol] -> Menaquinone 7 [cytosol] + H2O [cytosol] + 2 H+ [extracellular space]
   Genes: Soil761|Soil761.peg.4307

40. MNXR97031_e
   2 H+ [cytosol] + Ubiquinol-8 [cytosol] + 0.5 O2 [cytosol] -> H2O [cytosol] + Ubiquinone-8 [cytosol] + 2 H+ [extracellular space]
   Genes: Soil761|Soil761.peg.4306 and Soil761|Soil761.peg.4307 and Soil761|Soil761.peg.4308

41. MNXR97135_e
   H+ [extracellular space] + D-Alanine [extracellular space] -> H+ [cytosol] + D-Alanine [cytosol]
   Genes: Soil761|Soil761.peg.4189

42. MNXR99144_e
   CoA [cytosol] + ATP [cytosol] + H+ [extracellular space] + Dodecanoate (n-C12:0) [extracellular space] -> H+ [cytosol] + Diphosphate [cytosol] + AMP [cytosol] + Dodecanoyl-CoA (n-C12:0CoA) [cytosol]
   Genes: Soil761|Soil761.peg.1169 or Soil761|Soil761.peg.209 or Soil761|Soil761.peg.2344 or Soil761|Soil761.peg.4236

43. MNXR99147_e
   CoA [cytosol] + ATP [cytosol] + H+ [extracellular space] + Tetradecanoate (n-C14:0) [extracellular space] -> H+ [cytosol] + Diphosphate [cytosol] + AMP [cytosol] + Tetradecanoyl-CoA (n-C14:0CoA) [cytosol]
   Genes: Soil761|Soil761.peg.1169 or Soil761|Soil761.peg.209 or Soil761|Soil761.peg.2344 or Soil761|Soil761.peg.4236

44. MNXR99149_e
   CoA [cytosol] + ATP [cytosol] + H+ [extracellular space] + Tetradecenoate (n-C14:1) [extracellular space] -> H+ [cytosol] + Diphosphate [cytosol] + AMP [cytosol] + Tetradecenoyl-CoA (n-C14:1CoA) [cytosol]
   Genes: Soil761|Soil761.peg.209 or Soil761|Soil761.peg.2344 or Soil761|Soil761.peg.4236

45. MNXR99155_e
   CoA [cytosol] + ATP [cytosol] + H+ [extracellular space] + Hexadecanoate (n-C16:0) [extracellular space] -> H+ [cytosol] + Diphosphate [cytosol] + AMP [cytosol] + Palmitoyl-CoA (n-C16:0CoA) [cytosol]
   Genes: Soil761|Soil761.peg.1169 or Soil761|Soil761.peg.209 or Soil761|Soil761.peg.2344 or Soil761|Soil761.peg.4236

46. MNXR99158_e
   CoA [cytosol] + ATP [cytosol] + H+ [extracellular space] + Hexadecenoate (n-C16:1) [extracellular space] -> H+ [cytosol] + Diphosphate [cytosol] + AMP [cytosol] + Hexadecenoyl-CoA (n-C16:1CoA) [cytosol]
   Genes: Soil761|Soil761.peg.209 or Soil761|Soil761.peg.2344 or Soil761|Soil761.peg.4236

47. MNXR99167_e
   CoA [cytosol] + ATP [cytosol] + H+ [extracellular space] + Octadecanoate (n-C18:0) [extracellular space] -> H+ [cytosol] + Diphosphate [cytosol] + AMP [cytosol] + Stearoyl-CoA (n-C18:0CoA) [cytosol]
   Genes: Soil761|Soil761.peg.209 or Soil761|Soil761.peg.2344 or Soil761|Soil761.peg.4236

48. MNXR99173_e
   CoA [cytosol] + ATP [cytosol] + H+ [extracellular space] + Octadecenoate (n-C18:1) [extracellular space] -> H+ [cytosol] + Diphosphate [cytosol] + AMP [cytosol] + Octadecenoyl-CoA (n-C18:1CoA) [cytosol]
   Genes: Soil761|Soil761.peg.209 or Soil761|Soil761.peg.2344 or Soil761|Soil761.peg.4236

49. MNXR99204_e
   CoA [cytosol] + ATP [cytosol] + H+ [extracellular space] + Hexanoate (n-C6:0) [extracellular space] -> H+ [cytosol] + Diphosphate [cytosol] + AMP [cytosol] + Hexanoyl-CoA (n-C6:0CoA) [cytosol]
   Genes: Soil761|Soil761.peg.1169 or Soil761|Soil761.peg.209 or Soil761|Soil761.peg.2344 or Soil761|Soil761.peg.4236

50. MNXR99476_e
   3 H+ [cytosol] + Ubiquinone-8 [cytosol] + Formate [cytosol] -> CO2 [cytosol] + Ubiquinol-8 [cytosol] + 2 H+ [extracellular space]
   Genes: Soil761|Soil761.peg.562 and Soil761|Soil761.peg.563

51. MNXR99525_e
   H2O [cytosol] + ATP [cytosol] + Fe3+ [extracellular space] -> H+ [cytosol] + Fe3+ [cytosol] + ADP [cytosol] + Phosphate [cytosol]
   Genes: Soil761|Soil761.peg.4118

52. MNXR99513_e
   H2O [cytosol] + GTP [cytosol] + Fe3+ [extracellular space] -> H+ [cytosol] + Fe3+ [cytosol] + GDP [cytosol] + Phosphate [cytosol]
   Genes: Soil761|Soil761.peg.773

53. MNXR99522_e
   Fe3+ [extracellular space] -> Fe3+ [cytosol]
   Genes: Soil761|Soil761.peg.2332 and Soil761|Soil761.peg.2333 and Soil761|Soil761.peg.2334

54. MNXR100320_e
   H2O [cytosol] + ATP [cytosol] + Glycerol 3-phosphate [extracellular space] -> H+ [cytosol] + Glycerol 3-phosphate [cytosol] + ADP [cytosol] + Phosphate [cytosol]
   Genes: (Soil761|Soil761.peg.2034 and Soil761|Soil761.peg.2394) or (Soil761|Soil761.peg.1276 and Soil761|Soil761.peg.2837 and Soil761|Soil761.peg.4620) or (Soil761|Soil761.peg.1276 and Soil761|Soil761.peg.2034 and Soil761|Soil761.peg.524 and Soil761|Soil761.peg.956) or (Soil761|Soil761.peg.3789 and Soil761|Soil761.peg.3790 and Soil761|Soil761.peg.3791 and Soil761|Soil761.peg.4589)

55. MNXR100309_c
   H+ [extracellular space] + Glycerol 3-phosphate [extracellular space] <-> H+ [cytosol] + Glycerol 3-phosphate [cytosol]
   Genes: Soil761|Soil761.peg.2858

56. MNXR100466_e
   H+ [extracellular space] + Guanine [extracellular space] -> H+ [cytosol] + Guanine [cytosol]
   Genes: Soil761|Soil761.peg.1661

57. MNXR100465_e
   Guanine [extracellular space] <-> Guanine [cytosol]

58. MNXR98641_e
   H2O [extracellular space] <-> H2O [cytosol]
   Genes: Soil761|Soil761.peg.316 (can also be spontaneous)

59. MNXR100583_e
   H+ [extracellular space] + Hexadecanoate (n-C16:0) [extracellular space] -> H+ [cytosol] + Hexadecanoate (n-C16:0) [cytosol]
   Genes: Soil761|Soil761.peg.2084

60. MNXR100622_e
   H+ [extracellular space] + Hexanoate (n-C6:0) [extracellular space] <-> H+ [cytosol] + Hexanoate (n-C6:0) [cytosol]
   Genes: Soil761|Soil761.peg.1619

61. MNXR100644_e
   H2O [cytosol] + ATP [cytosol] + L-Histidine [extracellular space] -> H+ [cytosol] + L-Histidine [cytosol] + ADP [cytosol] + Phosphate [cytosol]
   Genes: Soil761|Soil761.peg.2282

62. MNXR100645_e
   H+ [extracellular space] + L-Histidine [extracellular space] <-> H+ [cytosol] + L-Histidine [cytosol]
   Genes: Soil761|Soil761.peg.2521 or Soil761|Soil761.peg.834

63. MNXR100748_e
   H+ [extracellular space] + Hypoxanthine [extracellular space] -> H+ [cytosol] + Hypoxanthine [cytosol]
   Genes: Soil761|Soil761.peg.1661

64. MNXR100749_e
   Hypoxanthine [extracellular space] <-> Hypoxanthine [cytosol]

65. MNXR100821_e
   H2O [cytosol] + ATP [cytosol] + L-Isoleucine [extracellular space] -> H+ [cytosol] + L-Isoleucine [cytosol] + ADP [cytosol] + Phosphate [cytosol]
   Genes: (Soil761|Soil761.peg.2609 and Soil761|Soil761.peg.630) or (Soil761|Soil761.peg.2607 and Soil761|Soil761.peg.2609 and Soil761|Soil761.peg.2610)

66. MNXR100822_e
   H+ [extracellular space] + L-Isoleucine [extracellular space] <-> H+ [cytosol] + L-Isoleucine [cytosol]

67. MNXR100846_e
   H2O [cytosol] + ATP [cytosol] + Myo-Inositol [extracellular space] -> H+ [cytosol] + Myo-Inositol [cytosol] + ADP [cytosol] + Phosphate [cytosol]
   Genes: Soil761|Soil761.peg.1491 and Soil761|Soil761.peg.954

68. MNXR100841_e
   H+ [extracellular space] + Myo-Inositol [extracellular space] <-> H+ [cytosol] + Myo-Inositol [cytosol]
   Genes: Soil761|Soil761.peg.3868

69. MNXR101054_e
   H2O [cytosol] + ATP [cytosol] + L-Leucine [extracellular space] -> H+ [cytosol] + L-Leucine [cytosol] + ADP [cytosol] + Phosphate [cytosol]
   Genes: (Soil761|Soil761.peg.2609 and Soil761|Soil761.peg.630) or (Soil761|Soil761.peg.2607 and Soil761|Soil761.peg.2609 and Soil761|Soil761.peg.2610)

70. MNXR101055_e
   H+ [extracellular space] + L-Leucine [extracellular space] <-> H+ [cytosol] + L-Leucine [cytosol]

71. MNXR101731_e
   2 Undecaprenyl-diphospho-N-acetylmuramoyl-(N-acetylglucosamine)-L-ala-D-glu-meso-2,6-diaminopimeloyl-D-ala-D-ala [cytosol] -> 2 H+ [cytosol] + 2 Undecaprenyl diphosphate [cytosol] + Two linked disacharide pentapeptide murein units (uncrosslinked, middle of chain) [extracellular space]
   Genes: Soil761|Soil761.peg.1717 or Soil761|Soil761.peg.1927 or Soil761|Soil761.peg.2217

72. MNXR101732_e
   Two linked disacharide pentapeptide murein units (uncrosslinked, middle of chain) [extracellular space] + Undecaprenyl-diphospho-N-acetylmuramoyl-(N-acetylglucosamine)-L-ala-D-glu-meso-2,6-diaminopimeloyl-D-ala-D-ala [cytosol] -> H+ [cytosol] + Undecaprenyl diphosphate [cytosol] + Three linked disacharide pentapeptide murein units (uncrosslinked, middle of chain) [extracellular space]
   Genes: Soil761|Soil761.peg.1927

73. MNXR101802_e
   H2O [cytosol] + Sodium [cytosol] + ATP [cytosol] -> H+ [cytosol] + ADP [cytosol] + Phosphate [cytosol] + Sodium [extracellular space]
   Genes: Soil761|Soil761.peg.2567

74. MNXR101873_e
   4.5 H+ [cytosol] + NADH [cytosol] + Ubiquinone-8 [cytosol] -> Ubiquinol-8 [cytosol] + NAD+ [cytosol] + 3.5 H+ [extracellular space]
   Genes: Soil761|Soil761.peg.1406

75. MNXR101875_e
   3.8 H+ [cytosol] + NADH [cytosol] + 2-Demethylmenaquinone 8 [cytosol] -> 2-Demethylmenaquinol 8 [cytosol] + NAD+ [cytosol] + 2.8 H+ [extracellular space]
   Genes: Soil761|Soil761.peg.1406

76. MNXR101877_e
   3 H+ [cytosol] + NADH [cytosol] + Ubiquinone [cytosol] -> Ubiquinol [cytosol] + NAD+ [cytosol] + 2 H+ [extracellular space]
   Genes: Soil761|Soil761.peg.4400

77. MNXR101803_e
   Sodium [cytosol] + H+ [extracellular space] -> H+ [cytosol] + Sodium [extracellular space]
   Genes: Soil761|Soil761.peg.1404 or Soil761|Soil761.peg.1405 or Soil761|Soil761.peg.1406 or Soil761|Soil761.peg.1662 or Soil761|Soil761.peg.334 or (Soil761|Soil761.peg.1405 and Soil761|Soil761.peg.1406) or (Soil761|Soil761.peg.1401 and Soil761|Soil761.peg.1405 and Soil761|Soil761.peg.1406)

78. MNXR101950_e
   Ammonium [extracellular space] <-> Ammonium [cytosol]
   Genes: Soil761|Soil761.peg.1306 (can also be spontaneous)

79. MNXR101991_e
   H2O [cytosol] + ATP [cytosol] + Nitrate [extracellular space] -> H+ [cytosol] + Nitrate [cytosol] + ADP [cytosol] + Phosphate [cytosol]
   Genes: Soil761|Soil761.peg.2299

80. MNXR138656_e
   4 H+ [cytosol] + Nitrate [cytosol] + 2 Ferrocytochrome C [cytosol] -> Nitrite [cytosol] + H2O [cytosol] + 2 H+ [extracellular space] + 2 Ferricytochrome c C42H52FeN8O6S2 [cytosol]

81. MNXR101912_e
   Nitrite [cytosol] -> Nitrite [extracellular space]
   Genes: Soil761|Soil761.peg.2692

82. MNXR101984_c
   H+ [extracellular space] + Nitrite [extracellular space] <-> H+ [cytosol] + Nitrite [cytosol]
   Genes: Soil761|Soil761.peg.3886 or Soil761|Soil761.peg.4645 or Soil761|Soil761.peg.2692 or Soil761|Soil761.peg.3110

83. MNXR101988_c
   2 H+ [cytosol] + Nitrate [cytosol] + Menaquinol 8 [cytosol] <-> Nitrite [cytosol] + H2O [cytosol] + Menaquinone 8 [cytosol] + 2 H+ [extracellular space]
   Genes: Soil761|Soil761.peg.2039 or Soil761|Soil761.peg.2682 or Soil761|Soil761.peg.2685 or Soil761|Soil761.peg.2690 or Soil761|Soil761.peg.2038 or Soil761|Soil761.peg.2691 or Soil761|Soil761.peg.3284

84. MNXR99477_e
   3 H+ [cytosol] + Formate [cytosol] + Menaquinone 8 [cytosol] -> CO2 [cytosol] + Menaquinol 8 [cytosol] + 2 H+ [extracellular space]
   Genes: Soil761|Soil761.peg.562 and Soil761|Soil761.peg.563

85. MNXR97032_e
   2 H+ [cytosol] + Menaquinol 8 [cytosol] + 0.5 O2 [cytosol] -> H2O [cytosol] + Menaquinone 8 [cytosol] + 2 H+ [extracellular space]
   Genes: Soil761|Soil761.peg.4306 and Soil761|Soil761.peg.4307 and Soil761|Soil761.peg.4308

86. MNXR99480_e
   2 H+ [cytosol] + Menaquinone 8 [cytosol] + Formate [extracellular space] -> Menaquinol 8 [cytosol] + H+ [extracellular space] + CO2 [extracellular space]
   Genes: Soil761|Soil761.peg.562 or Soil761|Soil761.peg.563 or (Soil761|Soil761.peg.562 and Soil761|Soil761.peg.563)

87. MNXR138201_e
   H+ [cytosol] + Menaquinol 8 [cytosol] + 2 Ferricytochrome c C42H52FeN8O6S2 [cytosol] -> Menaquinone 8 [cytosol] + 3 H+ [extracellular space] + 2 Ferrocytochrome C [cytosol]
   Genes: Soil761|Soil761.peg.1523

88. MNXR99481_e
   2 H+ [cytosol] + Menaquinone 8 [cytosol] + Formate [extracellular space] -> CO2 [cytosol] + Menaquinol 8 [cytosol] + H+ [extracellular space]
   Genes: Soil761|Soil761.peg.562 and Soil761|Soil761.peg.563

89. MNXR101874_e
   3 H+ [cytosol] + NADH [cytosol] + Menaquinone 8 [cytosol] -> Menaquinol 8 [cytosol] + NAD+ [cytosol] + 2 H+ [extracellular space]
   Genes: Soil761|Soil761.peg.1406

90. MNXR138190_c
   6 H+ [cytosol] + 0.5 O2 [cytosol] + 2 Ferrocytochrome C [cytosol] <-> H2O [cytosol] + 4 H+ [extracellular space] + 2 Ferricytochrome c C42H52FeN8O6S2 [cytosol]
   Genes: Soil761|Soil761.peg.761 or Soil761|Soil761.peg.951 or Soil761|Soil761.peg.2096 or Soil761|Soil761.peg.2095 or (Soil761|Soil761.peg.759 and Soil761|Soil761.peg.752 and Soil761|Soil761.peg.2097) or Soil761|Soil761.peg.762

91. MNXR96965_e
   2 H+ [cytosol] + Ubiquinol [cytosol] + 2 Ferricytochrome c C42H52FeN8O6S2 [cytosol] -> Ubiquinone [cytosol] + 2 H+ [extracellular space] + 2 Ferrocytochrome c C42H53FeN8O6S2 [cytosol]
   Genes: Soil761|Soil761.peg.753 and Soil761|Soil761.peg.754 and Soil761|Soil761.peg.755

92. MNXR102059_e
   2 H+ [cytosol] + Menaquinol 7 [cytosol] + Nitrate [cytosol] -> Nitrite [cytosol] + Menaquinone 7 [cytosol] + H2O [cytosol] + 2 H+ [extracellular space]
   Genes: Soil761|Soil761.peg.2691

93. MNXR101986_c
   2 H+ [cytosol] + Ubiquinol-8 [cytosol] + Nitrate [cytosol] -> Nitrite [cytosol] + H2O [cytosol] + Ubiquinone-8 [cytosol] + 2 H+ [extracellular space]
   Genes: Soil761|Soil761.peg.3284 or Soil761|Soil761.peg.2691 or Soil761|Soil761.peg.2038

94. MNXR101993_c
   H+ [extracellular space] + Nitrate [extracellular space] <-> H+ [cytosol] + Nitrate [cytosol]
   Genes: Soil761|Soil761.peg.3886 or Soil761|Soil761.peg.3110 or Soil761|Soil761.peg.2692 or Soil761|Soil761.peg.4645

95. MNXR102090_e
   O2 [extracellular space] <-> O2 [cytosol]
   Genes: none (spontaneous)

96. MNXR102304_e
   H2O [cytosol] + ATP [cytosol] + 1,2-didodecanoyl-sn-glycerol 3-phosphate [cytosol] -> H+ [cytosol] + ADP [cytosol] + Phosphate [cytosol] + 1,2-didodecanoyl-sn-glycerol 3-phosphate [extracellular space]
   Genes: Soil761|Soil761.peg.3853 or Soil761|Soil761.peg.3898

97. MNXR102305_e
   H2O [cytosol] + ATP [cytosol] + 1,2-ditetradecanoyl-sn-glycerol 3-phosphate [cytosol] -> H+ [cytosol] + ADP [cytosol] + Phosphate [cytosol] + 1,2-ditetradecanoyl-sn-glycerol 3-phosphate [extracellular space]
   Genes: Soil761|Soil761.peg.3853 or Soil761|Soil761.peg.3898

98. MNXR102306_e
   H2O [cytosol] + ATP [cytosol] + 1,2-ditetradec-7-enoyl-sn-glycerol 3-phosphate [cytosol] -> H+ [cytosol] + ADP [cytosol] + Phosphate [cytosol] + 1,2-ditetradec-7-enoyl-sn-glycerol 3-phosphate [extracellular space]
   Genes: Soil761|Soil761.peg.3853 or Soil761|Soil761.peg.3898

99. MNXR102307_e
   1,2-dihexadecanoyl-sn-glycerol 3-phosphate [cytosol] + H2O [cytosol] + ATP [cytosol] -> H+ [cytosol] + ADP [cytosol] + Phosphate [cytosol] + 1,2-dihexadecanoyl-sn-glycerol 3-phosphate [extracellular space]
   Genes: Soil761|Soil761.peg.3853 or Soil761|Soil761.peg.3898

100. MNXR102308_e
   H2O [cytosol] + ATP [cytosol] + 1,2-dihexadec-9-enoyl-sn-glycerol 3-phosphate [cytosol] -> H+ [cytosol] + ADP [cytosol] + Phosphate [cytosol] + 1,2-dihexadec-9-enoyl-sn-glycerol 3-phosphate [extracellular space]
   Genes: Soil761|Soil761.peg.3853 or Soil761|Soil761.peg.3898

101. MNXR102309_e
   H2O [cytosol] + ATP [cytosol] + 1,2-dioctadecanoyl-sn-glycerol 3-phosphate [cytosol] -> H+ [cytosol] + ADP [cytosol] + Phosphate [cytosol] + 1,2-dioctadecanoyl-sn-glycerol 3-phosphate [extracellular space]
   Genes: Soil761|Soil761.peg.3853 or Soil761|Soil761.peg.3898

102. MNXR102310_e
   H2O [cytosol] + ATP [cytosol] + 1,2-dioctadec-11-enoyl-sn-glycerol 3-phosphate [cytosol] -> H+ [cytosol] + ADP [cytosol] + Phosphate [cytosol] + 1,2-dioctadec-11-enoyl-sn-glycerol 3-phosphate [extracellular space]
   Genes: Soil761|Soil761.peg.3853 or Soil761|Soil761.peg.3898

103. MNXR102441_e
   H2O [cytosol] + Phosphatidylethanolamine (didodecanoyl, n-C12:0) [cytosol] + ATP [cytosol] -> H+ [cytosol] + ADP [cytosol] + Phosphate [cytosol] + Phosphatidylethanolamine (didodecanoyl, n-C12:0) [extracellular space]
   Genes: Soil761|Soil761.peg.3853 or Soil761|Soil761.peg.3898 or Soil761|Soil761.peg.628

104. MNXR102442_e
   H2O [cytosol] + Phosphatidylethanolamine (ditetradecanoyl, n-C14:0) [cytosol] + ATP [cytosol] -> H+ [cytosol] + ADP [cytosol] + Phosphate [cytosol] + Phosphatidylethanolamine (ditetradecanoyl, n-C14:0) [extracellular space]
   Genes: Soil761|Soil761.peg.3853 or Soil761|Soil761.peg.3898

105. MNXR102443_e
   H2O [cytosol] + ATP [cytosol] + Phosphatidylethanolamine (ditetradec-7-enoyl, n-C14:1) [cytosol] -> H+ [cytosol] + ADP [cytosol] + Phosphate [cytosol] + Phosphatidylethanolamine (ditetradec-7-enoyl, n-C14:1) [extracellular space]
   Genes: Soil761|Soil761.peg.3853 or Soil761|Soil761.peg.3898

106. MNXR102444_e
   H2O [cytosol] + ATP [cytosol] + Phosphatidylethanolamine (dihexadecanoyl, n-C16:0) [cytosol] -> H+ [cytosol] + ADP [cytosol] + Phosphate [cytosol] + Phosphatidylethanolamine (dihexadecanoyl, n-C16:0) [extracellular space]
   Genes: Soil761|Soil761.peg.3853 or Soil761|Soil761.peg.3898 or Soil761|Soil761.peg.628

107. MNXR102445_e
   H2O [cytosol] + ATP [cytosol] + Phosphatidylethanolamine (dihexadec-9enoyl, n-C16:1) [cytosol] -> H+ [cytosol] + ADP [cytosol] + Phosphate [cytosol] + Phosphatidylethanolamine (dihexadec-9enoyl, n-C16:1) [extracellular space]
   Genes: Soil761|Soil761.peg.3853 or Soil761|Soil761.peg.3898 or Soil761|Soil761.peg.628

108. MNXR102450_e
   H2O [cytosol] + ATP [cytosol] + Phosphatidylethanolamine (dioctadecanoyl, n-C18:0) [cytosol] -> H+ [cytosol] + ADP [cytosol] + Phosphate [cytosol] + Phosphatidylethanolamine (dioctadecanoyl, n-C18:0) [extracellular space]
   Genes: Soil761|Soil761.peg.3853 or Soil761|Soil761.peg.3898 or Soil761|Soil761.peg.628

109. MNXR102459_e
   H2O [cytosol] + Phosphatidylethanolamine (dioctadec-11-enoyl, n-C18:1) [cytosol] + ATP [cytosol] -> H+ [cytosol] + ADP [cytosol] + Phosphate [cytosol] + Phosphatidylethanolamine (dioctadec-11-enoyl, n-C18:1) [extracellular space]
   Genes: Soil761|Soil761.peg.3853 or Soil761|Soil761.peg.3898 or Soil761|Soil761.peg.628

110. MNXR102516_e
   Phosphatidylglycerol (didodecanoyl, n-C12:0) [cytosol] + H2O [cytosol] + ATP [cytosol] -> H+ [cytosol] + ADP [cytosol] + Phosphate [cytosol] + Phosphatidylglycerol (didodecanoyl, n-C12:0) [extracellular space]
   Genes: Soil761|Soil761.peg.3853 or Soil761|Soil761.peg.3898

111. MNXR102517_e
   H2O [cytosol] + ATP [cytosol] + Phosphatidylglycerol (ditetradecanoyl, n-C14:0) [cytosol] -> H+ [cytosol] + ADP [cytosol] + Phosphate [cytosol] + Phosphatidylglycerol (ditetradecanoyl, n-C14:0) [extracellular space]
   Genes: Soil761|Soil761.peg.3853 or Soil761|Soil761.peg.3898

112. MNXR102518_e
   H2O [cytosol] + Phosphatidylglycerol (ditetradec-7-enoyl, n-C14:1) [cytosol] + ATP [cytosol] -> H+ [cytosol] + ADP [cytosol] + Phosphate [cytosol] + Phosphatidylglycerol (ditetradec-7-enoyl, n-C14:1) [extracellular space]
   Genes: Soil761|Soil761.peg.3853 or Soil761|Soil761.peg.3898

113. MNXR102519_e
   H2O [cytosol] + ATP [cytosol] + Phosphatidylglycerol (dihexadecanoyl, n-C16:0) [cytosol] -> H+ [cytosol] + ADP [cytosol] + Phosphate [cytosol] + Phosphatidylglycerol (dihexadecanoyl, n-C16:0) [extracellular space]
   Genes: Soil761|Soil761.peg.3853 or Soil761|Soil761.peg.3898

114. MNXR102520_e
   H2O [cytosol] + ATP [cytosol] + Phosphatidylglycerol (dihexadec-9-enoyl, n-C16:1) [cytosol] -> H+ [cytosol] + ADP [cytosol] + Phosphate [cytosol] + Phosphatidylglycerol (dihexadec-9-enoyl, n-C16:1) [extracellular space]
   Genes: Soil761|Soil761.peg.3853 or Soil761|Soil761.peg.3898

115. MNXR102521_e
   H2O [cytosol] + ATP [cytosol] + Phosphatidylglycerol (dioctadecanoyl, n-C18:0) [cytosol] -> H+ [cytosol] + ADP [cytosol] + Phosphate [cytosol] + Phosphatidylglycerol (dioctadecanoyl, n-C18:0) [extracellular space]
   Genes: Soil761|Soil761.peg.3853 or Soil761|Soil761.peg.3898

116. MNXR102524_e
   Phosphatidylglycerol (dioctadec-11-enoyl, n-C18:1) [cytosol] + H2O [cytosol] + ATP [cytosol] -> H+ [cytosol] + ADP [cytosol] + Phosphate [cytosol] + Phosphatidylglycerol (dioctadec-11-enoyl, n-C18:1) [extracellular space]
   Genes: Soil761|Soil761.peg.3853 or Soil761|Soil761.peg.3898

117. MNXR102550_e
   H2O [cytosol] + ATP [cytosol] + Phosphatidylglycerophosphate (didodecanoyl, n-C12:0) [cytosol] -> H+ [cytosol] + ADP [cytosol] + Phosphate [cytosol] + Phosphatidylglycerophosphate (didodecanoyl, n-C12:0) [extracellular space]
   Genes: Soil761|Soil761.peg.3853 or Soil761|Soil761.peg.3898 or Soil761|Soil761.peg.628

118. MNXR102551_e
   H2O [cytosol] + ATP [cytosol] + Phosphatidylglycerophosphate (ditetradecanoyl, n-C14:0) [cytosol] -> H+ [cytosol] + ADP [cytosol] + Phosphate [cytosol] + Phosphatidylglycerophosphate (ditetradecanoyl, n-C14:0) [extracellular space]
   Genes: Soil761|Soil761.peg.3853 or Soil761|Soil761.peg.3898

119. MNXR102552_e
   H2O [cytosol] + ATP [cytosol] + Phosphatidylglycerophosphate (ditetradec-7-enoyl, n-C14:1) [cytosol] -> H+ [cytosol] + ADP [cytosol] + Phosphate [cytosol] + Phosphatidylglycerophosphate (ditetradec-7-enoyl, n-C14:1) [extracellular space]
   Genes: Soil761|Soil761.peg.3853 or Soil761|Soil761.peg.3898

120. MNXR102553_e
   H2O [cytosol] + ATP [cytosol] + Phosphatidylglycerophosphate (dihexadecanoyl, n-C16:0) [cytosol] -> H+ [cytosol] + ADP [cytosol] + Phosphate [cytosol] + Phosphatidylglycerophosphate (dihexadecanoyl, n-C16:0) [extracellular space]
   Genes: Soil761|Soil761.peg.3853 or Soil761|Soil761.peg.3898 or Soil761|Soil761.peg.628

121. MNXR102554_e
   H2O [cytosol] + ATP [cytosol] + Phosphatidylglycerophosphate (dihexadec-9-enoyl, n-C16:1) [cytosol] -> H+ [cytosol] + ADP [cytosol] + Phosphate [cytosol] + Phosphatidylglycerophosphate (dihexadec-9-enoyl, n-C16:1) [extracellular space]
   Genes: Soil761|Soil761.peg.3853 or Soil761|Soil761.peg.3898 or Soil761|Soil761.peg.628

122. MNXR102555_e
   H2O [cytosol] + ATP [cytosol] + Phosphatidylglycerophosphate (dioctadecanoyl, n-C18:0) [cytosol] -> H+ [cytosol] + ADP [cytosol] + Phosphate [cytosol] + Phosphatidylglycerophosphate (dioctadecanoyl, n-C18:0) [extracellular space]
   Genes: Soil761|Soil761.peg.3853 or Soil761|Soil761.peg.3898 or Soil761|Soil761.peg.628

123. MNXR102558_e
   H2O [cytosol] + ATP [cytosol] + Phosphatidylglycerophosphate (dioctadec-11-enoyl, n-C18:1) [cytosol] -> H+ [cytosol] + ADP [cytosol] + Phosphate [cytosol] + Phosphatidylglycerophosphate (dioctadec-11-enoyl, n-C18:1) [extracellular space]
   Genes: Soil761|Soil761.peg.3853 or Soil761|Soil761.peg.3898 or Soil761|Soil761.peg.628

124. MNXR102870_e
   H2O [cytosol] + ATP [cytosol] + Phosphate [extracellular space] -> H+ [cytosol] + ADP [cytosol] + 2 Phosphate [cytosol]
   Genes: Soil761|Soil761.peg.3373 or Soil761|Soil761.peg.3374

125. MNXR102872_e
   H+ [extracellular space] + Phosphate [extracellular space] <-> H+ [cytosol] + Phosphate [cytosol]
   Genes: Soil761|Soil761.peg.3370

126. MNXR104351_e
   H2O [cytosol] + ATP [cytosol] + L-Serine [extracellular space] -> H+ [cytosol] + L-Serine [cytosol] + ADP [cytosol] + Phosphate [cytosol]
   Genes: Soil761|Soil761.peg.3928

127. MNXR104352_c
   H+ [extracellular space] + L-Serine [extracellular space] <-> H+ [cytosol] + L-Serine [cytosol]
   Genes: Soil761|Soil761.peg.4189

128. MNXR138842_e
   Phosphoenolpyruvate [cytosol] + Sucrose [extracellular space] -> Pyruvate [cytosol] + Sucrose 6-phosphate [cytosol]
   Genes: Soil761|Soil761.peg.4513 or (Soil761|Soil761.peg.1885 and Soil761|Soil761.peg.4513)

129. MNXR103385_e
   H+ [extracellular space] + Pyruvate [extracellular space] <-> H+ [cytosol] + Pyruvate [cytosol]
   Genes: Soil761|Soil761.peg.2876

130. MNXR104643_c
   Phosphoenolpyruvate [cytosol] + Sucrose [extracellular space] <-> 6 Phosphosucrose [cytosol] + Pyruvate [cytosol]
   Genes: Soil761|Soil761.peg.1885

131. export_MNXM23
   Pyruvate [cytosol] -> Pyruvate [extracellular space]

132. MNXR104639_e
   H2O [cytosol] + ATP [cytosol] + Sucrose [extracellular space] -> H+ [cytosol] + Sucrose [cytosol] + ADP [cytosol] + Phosphate [cytosol]
   Genes: Soil761|Soil761.peg.1276 and Soil761|Soil761.peg.2392 and Soil761|Soil761.peg.3512 and Soil761|Soil761.peg.3636

133. MNXR104805_e
   NADH [cytosol] + NADP+ [cytosol] + 2 H+ [extracellular space] -> 2 H+ [cytosol] + NADPH [cytosol] + NAD+ [cytosol]
   Genes: Soil761|Soil761.peg.3227 and Soil761|Soil761.peg.3228

134. MNXR104849_e
   H2O [cytosol] + ATP [cytosol] + L-Threonine [extracellular space] -> H+ [cytosol] + L-Threonine [cytosol] + ADP [cytosol] + Phosphate [cytosol]
   Genes: (Soil761|Soil761.peg.2609 and Soil761|Soil761.peg.630) or (Soil761|Soil761.peg.2607 and Soil761|Soil761.peg.2609 and Soil761|Soil761.peg.2610)

135. MNXR104850_e
   H+ [extracellular space] + L-Threonine [extracellular space] <-> H+ [cytosol] + L-Threonine [cytosol]
   Genes: Soil761|Soil761.peg.3934

136. MNXR100753_c
   2 H+ [cytosol] + H2 [cytosol] + Ubiquinone-8 [cytosol] -> Ubiquinol-8 [cytosol] + 2 H+ [extracellular space]
   Genes: Soil761|Soil761.peg.4306

137. MNXR136581_c
   H+ [cytosol] + Diphosphate [cytosol] -> H+ [extracellular space] + PPi [extracellular space]
   Genes: Soil761|Soil761.peg.3370 or Soil761|Soil761.peg.609

138. MNXR96495_c
   H2O [cytosol] + ATP [cytosol] + Cd2 plus [cytosol] -> H+ [cytosol] + ADP [cytosol] + Phosphate [cytosol] + Cd2 plus [extracellular space]
   Genes: Soil761|Soil761.peg.3707 or Soil761|Soil761.peg.1799

139. MNXR96498_c
   Cd2 plus [cytosol] + H+ [extracellular space] + Potassium [extracellular space] <-> H+ [cytosol] + Potassium [cytosol] + Cd2 plus [extracellular space]
   Genes: Soil761|Soil761.peg.1652 or Soil761|Soil761.peg.1084

140. MNXR100939_e
   Potassium [cytosol] + H+ [extracellular space] -> H+ [cytosol] + Potassium [extracellular space]
   Genes: Soil761|Soil761.peg.1408 or Soil761|Soil761.peg.4393